GCF_964245125.1 (pascalaldo/bigg_models_data): Arginine and proline metabolism
Organism: an organism or community that the file does not name
18 reactions and 17 genes.
The model file names no subsystems; reactions are grouped by the subsystem or pathway that their identifiers have in BiGG, VMH, KEGG or MetaCyc, so a group may be only a fragment of its pathway.

- 4-Aminobutanal + H2O + NAD+ → 4-Aminobutanoate + 2 H+ + NADH in the cytosol. Aminobutyraldehyde dehydrogenase (EC 1.2.1.-, 1.2.1.19, 1.2.1.3), encoded by CLOINNGCF_964245125_00195.
- N2-Acetyl-L-ornithine + H2O → Acetate + Ornithine in the cytosol. Acetylornithine deacetylase (EC 3.5.1.14, 3.5.1.16), encoded by CLOINNGCF_964245125_13040.
- Carbamoyl phosphate + Ornithine ⇌ L-Citrulline + H+ + Phosphate in the cytosol. Ornithine carbamoyltransferase (EC 2.1.3.3), encoded by CLOINNGCF_964245125_13800.
- L-Aspartate + ATP + L-Citrulline → AMP + N(omega)-(L-Arginino)succinate + H+ + Diphosphate in the cytosol. Argininosuccinate synthase (EC 6.3.4.5), encoded by CLOINNGCF_964245125_13830.
- N(omega)-(L-Arginino)succinate ⇌ L-Arginine + Fumarate in the cytosol. Argininosuccinate lyase (EC 4.3.2.1), encoded by CLOINNGCF_964245125_13825.
- N2-Acetyl-L-ornithine + 2-Oxoglutarate ⇌ N-Acetyl-L-glutamate 5-semialdehyde + L-Glutamate in the cytosol. Acetylornithine transaminase (EC 2.6.1.11), encoded by CLOINNGCF_964245125_13805.
- N-Acetyl-L-glutamate 5-semialdehyde + NADP+ + Phosphate ⇌ N-Acetyl-L-glutamyl 5-phosphate + H+ + NADPH in the cytosol. N-acetyl-g-glutamyl-phosphate reductase (EC 1.2.1.38), encoded by CLOINNGCF_964245125_13820.
- Acetyl-CoA + L-Glutamate → N-Acetyl-L-glutamate + CoA + H+ in the cytosol. N-acetylglutamate synthase (EC 2.3.1.1), encoded by CLOINNGCF_964245125_13815.
- N-Acetyl-L-glutamate + ATP → N-Acetyl-L-glutamyl 5-phosphate + ADP in the cytosol. Acetylglutamate kinase (EC 2.7.2.8), encoded by CLOINNGCF_964245125_13810.
- ATP + L-Glutamate → ADP + L-Glutamate 5-phosphate in the cytosol. Glutamate 5-kinase (EC 2.7.2.11), encoded by CLOINNGCF_964245125_12495.
- L-Glutamate 5-phosphate + H+ + NADPH → L-Glutamate 5-semialdehyde + NADP+ + Phosphate in the cytosol. Glutamate-5-semialdehyde dehydrogenase (EC 1.2.1.41), encoded by CLOINNGCF_964245125_12500.
- L-Glutamate 5-semialdehyde → 1-Pyrroline-5-carboxylate + H2O + H+ in the cytosol. L-glutamate 5-semialdehyde dehydratase (spontaneous), spontaneous (no gene).
- 1-Pyrroline-5-carboxylate + 2 H+ + NADPH → NADP+ + L-Proline in the cytosol. Pyrroline-5-carboxylate reductase (EC 1.5.1.2), encoded by CLOINNGCF_964245125_12455 or CLOINNGCF_964245125_16745.
- 1-Pyrroline-5-carboxylate + 2 H+ + NADH → NAD+ + L-Proline in the cytosol. Pyrroline-5-carboxylate reductase(nadh) (EC 1.5.1.2, 1.5.99.8), encoded by CLOINNGCF_964245125_12455 or CLOINNGCF_964245125_16745.
- H2O + L-Prolinylglycine → Glycine + L-Proline in the cytosol. Aminopeptidase (pro-gly), encoded by CLOINNGCF_964245125_17900.
- 2 ATP + L-Glutamine + H2O + Bicarbonate → 2 ADP + Carbamoyl phosphate + L-Glutamate + 2 H+ + Phosphate in the cytosol. Carbamoyl-phosphate synthase (glutamine-hydrolysing) (EC 6.3.5.5), encoded by CLOINNGCF_964245125_13835 or (CLOINNGCF_964245125_15010 and CLOINNGCF_964245125_15015).
- L 1 Pyrroline 3 hydroxy 5 carboxylate + 2 H+ + NADPH ⇌ Trans 4 Hydroxy L proline + NADP+ in the cytosol. L hydroxyproline reductase  NADP (EC 1.5.1.12, 1.5.1.2), encoded by CLOINNGCF_964245125_16745.
- Trans 4 Hydroxy L proline + NAD+ ⇌ L 1 Pyrroline 3 hydroxy 5 carboxylate + 2 H+ + NADH in the cytosol. Trans-4-Hydroxy-L-proline:NAD+ 5-oxidoreductase Arginine and proline metabolism EC:1.5.1.2 (EC 1.5.1.12), encoded by CLOINNGCF_964245125_16745.

Genes: CLOINNGCF_964245125_00195, CLOINNGCF_964245125_13810, CLOINNGCF_964245125_13815, CLOINNGCF_964245125_13040, CLOINNGCF_964245125_13805, CLOINNGCF_964245125_13820, CLOINNGCF_964245125_17900, CLOINNGCF_964245125_13825, CLOINNGCF_964245125_13830, CLOINNGCF_964245125_13835, CLOINNGCF_964245125_15010, CLOINNGCF_964245125_15015, CLOINNGCF_964245125_12500, CLOINNGCF_964245125_12495, CLOINNGCF_964245125_16745, CLOINNGCF_964245125_13800, CLOINNGCF_964245125_12455